One subsystem of Lactobacillus crispatus strain UMNLC18 (Tjmoutinho/Lactobacillus), a genome-scale metabolic model of Lactobacillus crispatus: 9 reactions and 8 genes.
The model file names no subsystems; reactions are grouped by the subsystem or pathway that their identifiers have in BiGG, VMH, KEGG or MetaCyc, so a group may be only a fragment of its pathway.

reaction | equation | compartment | EC | gene rule | PMID
ATP:(R)-mevalonate 5-phosphotransferase | ATP + Mevalonic acid <=> ADP + H+ + 5-phosphomevalonate | cytosol | 2.7.1.36 | 47770__SBML_DOTRSBML_DOT__peg_._465 or 47770__SBML_DOTRSBML_DOT__peg_._381 | -
ATP:(R)-5-phosphomevalonate phosphotransferase | ATP + H+ + 5-phosphomevalonate <=> ADP + 5-diphosphomevalonate | cytosol | 2.7.4.2 | 47770__SBML_DOTRSBML_DOT__peg_._467 | -
ATP:(R)-5-diphosphomevalonate carboxy-lyase (adding ATP; isopentenyl-diphosphate-forming) | ATP + 5-diphosphomevalonate => ADP + Phosphate + CO2 + Isopentenyldiphosphate | cytosol | 4.1.1.33 | 47770__SBML_DOTRSBML_DOT__peg_._466 | -
Isopentenyl-diphosphate delta3-delta2-isomerase | Isopentenyldiphosphate <=> DMAPP | cytosol | 5.3.3.2 | 47770__SBML_DOTRSBML_DOT__peg_._468 | -
Dimethylallyl-diphosphate:isopentenyl-diphosphate | Isopentenyldiphosphate + DMAPP => PPi + H+ + Geranyldiphosphate | cytosol | 2.5.1.1 | 47770__SBML_DOTRSBML_DOT__peg_._1073 | -
Geranyl-diphosphate:isopentenyl-diphosphate geranyltrans-transferase | Isopentenyldiphosphate + Geranyldiphosphate => PPi + H+ + Farnesyldiphosphate | cytosol | 2.5.1.10 | 47770__SBML_DOTRSBML_DOT__peg_._1073 or 47770__SBML_DOTRSBML_DOT__peg_._1073 | -
Undecaprenyl diphosphate synthase | 8 Isopentenyldiphosphate + Farnesyldiphosphate <=> 8 PPi + 8 H+ + Bactoprenyl diphosphate | cytosol | 2.5.1.31 | 47770__SBML_DOTRSBML_DOT__peg_._574 | -
(2E,6E)-farnesyl-diphosphate:isopentenyl-diphosphate farnesyltranstransferase (adding 3 isopentenyl units) | 3 Isopentenyldiphosphate + Farnesyldiphosphate => 3 PPi + 3 H+ + all-trans-Hexaprenyl diphosphate | cytosol | 2.5.1.83 | - | -
(R)-Mevalonate:NAD+ oxidoreductase (CoA-acetylating) | 2 NAD + CoA + Mevalonic acid <=> 2 NADH + 2 H+ + HMG-CoA | cytosol | 1.1.1.88 | 47770__SBML_DOTRSBML_DOT__peg_._815 | -

Subsystem: Terpenoid backbone biosynthesis